Organism: Saccharomyces cerevisiae S288C
Source: YMDB

## Reactions of these enzymes among the pathway's metabolites
1. PA(12:0/24:1(9Z)) + Hydrogen Ion + Cytidine triphosphate => Pyrophosphate + CDP-DG(12:0/24:1(9Z)); enzyme: Phosphatidate cytidylyltransferase (CDS1), Phosphatidate cytidylyltransferase, mitochondrial (TAM41)
2. CDP-DG(12:0/24:1(9Z)) + Glycerol 3-phosphate => PGP(12:0/24:1(9Z)) + Hydrogen Ion + Cytidine monophosphate; enzyme: CDP-diacylglycerol--glycerol-3-phosphate 3-phosphatidyltransferase (PGS1)
3. PGP(12:0/24:1(9Z)) + Water => Phosphate + PG(12:0/24:1(9Z)); enzyme: Phosphatidylglycerophosphatase GEP4, mitochondrial (GEP4)
4. PG(12:0/24:1(9Z)) + CDP-DG(12:0/24:1(9Z)) => Cytidine monophosphate + Hydrogen Ion + CL(12:0/24:1(9Z)/12:0/24:1(9Z)); enzyme: Cardiolipin synthase (CRD1)
5. CL(12:0/24:1(9Z)/12:0/24:1(9Z)) => 1-MLCL(0:0/16:0/16:0/16:0); enzyme: Cld1p (N1P9W4)
6. 2-MLCL(16:0/16:0/16:0/0:0) => CL(12:0/24:1(9Z)/12:0/24:1(9Z)); enzyme: Taz1p (N1NWI7)

## Proteins
Probable 1-acyl-sn-glycerol-3-phosphate acyltransferase (SLC1, YDL052C, P33333); Glycerol-3-phosphate O-acyltransferase 1 (GPT1, YBL011W, P32784); Glycerol-3-phosphate O-acyltransferase 2 (GPT2, YKR067W, P36148); Lysophospholipid acyltransferase (ALE1, YOR175C, Q08548); CDP-diacylglycerol--glycerol-3-phosphate 3-phosphatidyltransferase (PGS1, YCL004W, P25578); Phosphatidate cytidylyltransferase (CDS1, YBR029C, P38221); Cardiolipin synthase (CRD1, YDL142C, Q07560); Lipase 5 (TGL5, YOR081C, Q12043); Lipase 4 (TGL4, YKR089C, P36165); Phosphatidylglycerophosphatase GEP4, mitochondrial (GEP4, YHR100C, P38812); Taz1p (N1NWI7); Cld1p (N1P9W4); Mitochondrial distribution and morphology protein 35 (MDM35, YKL053C-A, O60200); Mitochondrial distribution and morphology protein 10 (MDM10, YAL010C, P18409); Maintenance of mitochondrial morphology protein 1 (MMM1, YLL006W, P41800); Mitochondrial distribution and morphology protein 34 (MDM34, YGL219C, P53083); Phosphatidate cytidylyltransferase, mitochondrial (TAM41, YGR046W, P53230); Protein UPS1, mitochondrial (UPS1, YLR193C, Q05776); Lysophosphatidic acid:oleoyl-CoA acyltransferase 1 (LOA1, YPR139C, Q06508); Mitochondrial distribution and morphology protein 12 (MDM12, YOL009C, Q92328)

## Metabolites
Coenzyme A; Glycerol 3-phosphate; Pyrophosphate; LPA(16:0/0:0); Cytidine triphosphate; Palmityl-CoA; Dihydroxyacetone phosphate; Cytidine monophosphate; NADPH; NADP; hexadec-2-enoyl-CoA; palmitoyl-CoA; hydron; water; phosphate; PA(16:0/16:1(9Z)); CL(12:0/24:1(9Z)/12:0/24:1(9Z)); 1-MLCL(0:0/16:0/16:0/16:0); 2-MLCL(16:0/16:0/16:0/0:0); CDP-DG(12:0/24:1(9Z)); PA(12:0/24:1(9Z)); PGP(12:0/24:1(9Z)); PG(12:0/24:1(9Z)); Glycerone phosphate

Pathway: Cardiolipin Biosynthesis CL(12:0/24:1(9Z)/12:0/24:1(9Z)) (PW008068)